A KEGG organism pathway
Organism: Rhizobium lentis (Prokaryotes > Bacteria > Alphaproteobacteria > Rhizobium) (part 7 of 10)
The steps and any description are KEGG's general ones. This genome's genes are matched to them by orthology.

Further reactions:
  L-Glutamate <=> L-Glutamine. L-Glutamine + H2O <=> L-Glutamate + Ammonia (R00256, EC 3.5.1.2, 6.3.5.5). Catalysed by glutaminase: J0663_21070; carbamoyl-phosphate synthase large subunit: carB; carbamoyl-phosphate synthase small subunit: carA; phosphoribosylformylglycinamidine synthase subunit PurQ / glutaminase: purQ.
  L-Glutamate <=> D-Glutamate (R00260, EC 5.1.1.3). Catalysed by glutamate racemase: J0663_21090.
  2-Oxoglutarate <=> L-Glutamate. 2 L-Glutamate + NADP+ <=> L-Glutamine + 2-Oxoglutarate + NADPH + H+ (R00114, EC 1.4.1.13). Catalysed by glutamate synthase (NADPH) large chain: gltB; glutamate synthase (NADPH) small chain: J0663_05715.
  L-Glutamate <=> (S)-1-Pyrroline-5-carboxylate. (S)-1-Pyrroline-5-carboxylate + NAD+ + 2 H2O <=> L-Glutamate + NADH + H+ (R00707, EC 1.2.1.88). Catalysed by RHH-type transcriptional regulator, proline utilization regulon repressor / proline dehydrogenase / delta 1-pyrroline-5-carboxylate dehydrogenase: putA.
  2-Oxoglutarate <=> L-Glutamate. L-Glutamate + NAD+ + H2O <=> 2-Oxoglutarate + Ammonia + NADH + H+ (R00243, EC 1.4.1.2). Catalysed by glutamate dehydrogenase: J0663_08550.
  Glyoxylate <=> Glycolate. Glycolate + NADP+ <=> Glyoxylate + NADPH + H+ (R00465, EC 1.1.1.79). Catalysed by glyoxylate/hydroxypyruvate reductase: J0663_09580, J0663_23540.
  (4R)-4-Hydroxy-2-oxoglutarate <=> L-erythro-4-Hydroxyglutamate. L-erythro-4-Hydroxyglutamate + 2-Oxoglutarate <=> (4R)-4-Hydroxy-2-oxoglutarate + L-Glutamate (R05052, EC 2.6.1.1). Catalysed by aspartate aminotransferase: J0663_02495, J0663_29465.
  L-erythro-4-Hydroxyglutamate <=> L-1-Pyrroline-3-hydroxy-5-carboxylate. L-1-Pyrroline-3-hydroxy-5-carboxylate + NAD+ + 2 H2O <=> L-erythro-4-Hydroxyglutamate + NADH + H+ (R04444, EC 1.2.1.88). Catalysed by RHH-type transcriptional regulator, proline utilization regulon repressor / proline dehydrogenase / delta 1-pyrroline-5-carboxylate dehydrogenase: putA.
  L-erythro-4-Hydroxyglutamate <=> L-1-Pyrroline-3-hydroxy-5-carboxylate. L-1-Pyrroline-3-hydroxy-5-carboxylate + NADP+ + 2 H2O <=> L-erythro-4-Hydroxyglutamate + NADPH + H+ (R04445, EC 1.2.1.88). Catalysed by RHH-type transcriptional regulator, proline utilization regulon repressor / proline dehydrogenase / delta 1-pyrroline-5-carboxylate dehydrogenase: putA.
  L-erythro-4-Hydroxyglutamate <=> L-4-Hydroxyglutamate semialdehyde. L-erythro-4-Hydroxyglutamate + NADH + H+ <=> L-4-Hydroxyglutamate semialdehyde + NAD+ + H2O (R05051, EC 1.2.1.88). Catalysed by RHH-type transcriptional regulator, proline utilization regulon repressor / proline dehydrogenase / delta 1-pyrroline-5-carboxylate dehydrogenase: putA.
  (4R)-4-Hydroxy-2-oxoglutarate <=> L-erythro-4-Hydroxyglutamate. D-Aspartate + (4R)-4-Hydroxy-2-oxoglutarate <=> Oxaloacetate + L-erythro-4-Hydroxyglutamate (R05053, EC 2.6.1.21). Catalysed by D-alanine transaminase: J0663_19165.
  Glyoxylate <=> Glycolate. Glycolate + Acceptor <=> Glyoxylate + Reduced acceptor (R00476, EC 1.1.99.14). Catalysed by glycolate dehydrogenase FAD-linked subunit: J0663_12740; glycolate dehydrogenase FAD-binding subunit: J0663_12745; glycolate dehydrogenase iron-sulfur subunit: glcF.
  Pyridoxine <=> Pyridoxine phosphate. ATP + Pyridoxine <=> ADP + Pyridoxine phosphate (R01909, EC 2.7.1.35). Catalysed by pyridoxine kinase: pdxY (J0663_08545).
  Hydroxypyruvate <=> 2-Hydroxy-3-oxopropanoate (R01394, EC 5.3.1.22). Catalysed by hydroxypyruvate isomerase: J0663_04565.
  Glycine <=> L-2-Amino-3-oxobutanoic acid. Acetyl-CoA + Glycine <=> CoA + L-2-Amino-3-oxobutanoic acid (R00371, EC 2.3.1.29). Catalysed by glycine C-acetyltransferase: J0663_02285.
  Glycine <=> L-Threonine. L-Threonine <=> Glycine + Acetaldehyde (R00751, EC 4.1.2.48). Catalysed by threonine aldolase: J0663_05725.
  L-Threonine <=> L-2-Amino-3-oxobutanoic acid. L-Threonine + NAD+ <=> L-2-Amino-3-oxobutanoic acid + NADH + H+ (R01465, EC 1.1.1.103). Catalysed by threonine 3-dehydrogenase: tdh (J0663_02280).
  Ammonia <=> Carbamoyl phosphate. ATP + Ammonia + HCO3- <=> ADP + Carbamoyl phosphate + H2O (R00150, EC 2.7.2.2). Catalysed by carbamate kinase: arcC (J0663_25670).
  alpha-Aminopropiononitrile <=> Alanine. alpha-Aminopropiononitrile + 2 H2O <=> Alanine + Ammonia (R03542, EC 3.5.5.1). Catalysed by nitrilase: J0663_30315.
  gamma-Amino-gamma-cyanobutanoate <=> Glutamate. gamma-Amino-gamma-cyanobutanoate + 2 H2O <=> Glutamate + Ammonia (R01887, EC 3.5.5.1). Catalysed by nitrilase: J0663_30315.
  L-Aspartate <=> D-Aspartate (R00491, EC 5.1.1.13). Catalysed by aspartate racemase: J0663_01300.
  Acetate <=> Acetyl adenylate. ATP + Acetate <=> Diphosphate + Acetyl adenylate (R00316, EC 6.2.1.1). Catalysed by acetyl-CoA synthetase: J0663_06795, acs.
  Acetyl adenylate <=> Acetyl-CoA. Acetyl adenylate + CoA <=> AMP + Acetyl-CoA (R00236, EC 6.2.1.1). Catalysed by acetyl-CoA synthetase: J0663_06795, acs.
  Acetaldehyde <=> Acetate. Acetaldehyde + NAD+ + H2O <=> Acetate + NADH + H+ (R00710, EC 1.2.1.3). Catalysed by aldehyde dehydrogenase (NAD+): J0663_23550.
  Acetaldehyde <=> Acetate. Acetaldehyde + NADP+ + H2O <=> Acetate + NADPH + H+ (R00711, EC 1.2.1.-). Catalysed by aldehyde dehydrogenase: J0663_06595.
  Methylphosphonate <=> alpha-D-Ribose 1-methylphosphonate 5-triphosphate. ATP + Methylphosphonate <=> alpha-D-Ribose 1-methylphosphonate 5-triphosphate + Adenine (R10185, EC 2.7.8.37). Catalysed by alpha-D-ribose 1-methylphosphonate 5-triphosphate synthase subunit PhnL: phnL (J0663_09495); alpha-D-ribose 1-methylphosphonate 5-triphosphate synthase subunit PhnI: J0663_09510; alpha-D-ribose 1-methylphosphonate 5-triphosphate synthase subunit PhnH: phnH (J0663_09515); alpha-D-ribose 1-methylphosphonate 5-triphosphate synthase subunit PhnG: phnG (J0663_09520).
  alpha-D-Ribose 1-methylphosphonate 5-triphosphate <=> alpha-D-Ribose 1-methylphosphonate 5-phosphate. alpha-D-Ribose 1-methylphosphonate 5-triphosphate + H2O <=> alpha-D-Ribose 1-methylphosphonate 5-phosphate + Diphosphate (R10186, EC 3.6.1.63). Catalysed by alpha-D-ribose 1-methylphosphonate 5-triphosphate diphosphatase: J0663_09460, J0663_16365.
  alpha-D-Ribose 1-methylphosphonate 5-phosphate <=> alpha-D-Ribose 1,2-cyclic phosphate 5-phosphate. alpha-D-Ribose 1-methylphosphonate 5-phosphate + S-Adenosyl-L-methionine + Reduced acceptor <=> alpha-D-Ribose 1,2-cyclic phosphate 5-phosphate + Methane + L-Methionine + 5'-Deoxyadenosine + Acceptor (R10204, EC 4.7.1.1). Catalysed by alpha-D-ribose 1-methylphosphonate 5-phosphate C-P lyase: J0663_09505.
  alpha-D-Ribose 1,2-cyclic phosphate 5-phosphate <=> D-Ribose 1,5-bisphosphate. alpha-D-Ribose 1,2-cyclic phosphate 5-phosphate + H2O <=> D-Ribose 1,5-bisphosphate (R10205, EC 3.1.4.55). Catalysed by phosphoribosyl 1,2-cyclic phosphate phosphodiesterase: J0663_20215.
  D-Ribose 1,5-bisphosphate <=> 5-Phospho-alpha-D-ribose 1-diphosphate. D-Ribose 1,5-bisphosphate + ATP <=> 5-Phospho-alpha-D-ribose 1-diphosphate + ADP (R06836, EC 2.7.4.23). Catalysed by ribose 1,5-bisphosphokinase: phnN (J0663_09455).
  (S)-Lactate <=> Lactoyl-CoA. Lactoyl-CoA + Propanoate <=> (S)-Lactate + Propanoyl-CoA (R01449, EC 2.8.3.1). Catalysed by propionate CoA-transferase: J0663_17535, J0663_30695.
  Pyruvate <=> (R)-Lactate. (R)-Lactate + 2 Ferricytochrome c <=> Pyruvate + 2 Ferrocytochrome c + 2 H+ (R00197, EC 1.1.2.4). Catalysed by D-lactate dehydrogenase (cytochrome): J0663_01515.
  Acetyl phosphate <=> Acetate. Acetyl phosphate + H2O <=> Acetate + Orthophosphate (R00317, EC 3.6.1.7). Catalysed by acylphosphatase: J0663_21485.
  Pyruvate <=> Acetyl-CoA. Pyruvate + CoA + NAD+ <=> Acetyl-CoA + CO2 + NADH + H+ (R00209, EC 1.2.1.104). Catalysed by pyruvate dehydrogenase E1 component subunit alpha: pdhA (J0663_19065); pyruvate dehydrogenase E1 component subunit beta: J0663_19070; dihydrolipoyl dehydrogenase: J0663_07375, lpdA; pyruvate dehydrogenase E2 component (dihydrolipoyllysine-residue acetyltransferase): J0663_19075.
  Pyruvate <=> L-Cysteine. L-Cysteine + H2O <=> Hydrogen sulfide + Pyruvate + Ammonia (R00782, EC 4.4.1.13). Catalysed by cysteine-S-conjugate beta-lyase: J0663_18895.
  L-Cystine <=> Thiocysteine. L-Cystine + H2O <=> Pyruvate + Ammonia + Thiocysteine (R02408, EC 4.4.1.13). Catalysed by cysteine-S-conjugate beta-lyase: J0663_18895.
  L-Cysteate <=> 3-Sulfopyruvate. L-Cysteate + 2-Oxoglutarate <=> 3-Sulfopyruvate + L-Glutamate (R02433, EC 2.6.1.1). Catalysed by aspartate aminotransferase: J0663_02495, J0663_29465.
  Pyruvate <=> D-Alanine. D-Alanine + 2-Oxoglutarate <=> Pyruvate + D-Glutamate (R01148, EC 2.6.1.21). Catalysed by D-alanine transaminase: J0663_19165.
  D-Alanine <=> D-Alanyl-D-alanine. ATP + 2 D-Alanine <=> ADP + Orthophosphate + D-Alanyl-D-alanine (R01150, EC 6.3.2.4). Catalysed by D-alanine-D-alanine ligase: J0663_01730, J0663_21915.
  Pyruvate <=> D-Alanine. D-Amino acid + Pyruvate <=> 2-Oxo acid + D-Alanine (R01344, EC 2.6.1.21). Catalysed by D-alanine transaminase: J0663_19165.
  Pyruvate <=> Mercaptopyruvate. Mercaptopyruvate + Thioredoxin <=> Hydrogen sulfide + Pyruvate + Thioredoxin disulfide (R03105, EC 2.8.1.2). Catalysed by thiosulfate/3-mercaptopyruvate sulfurtransferase: sseA (J0663_17860).
  3-Sulfinylpyruvate <=> 3-Sulfino-L-alanine. 3-Sulfino-L-alanine + 2-Oxoglutarate <=> 3-Sulfinylpyruvate + L-Glutamate (R02619, EC 2.6.1.1). Catalysed by aspartate aminotransferase: J0663_02495, J0663_29465.
  L-Cysteine + [Enzyme]-cysteine <=> [Enzyme]-S-sulfanylcysteine. [Enzyme]-cysteine + L-Cysteine <=> [Enzyme]-S-sulfanylcysteine + L-Alanine (R07460, EC 2.8.1.7). Catalysed by cysteine desulfurase: J0663_20790.
  Mercaptopyruvate <=> L-Cysteine. L-Cysteine + 2-Oxoglutarate <=> Mercaptopyruvate + Glutamate (R00896, EC 2.6.1.1). Catalysed by aspartate aminotransferase: J0663_02495, J0663_29465.
  Phosphoenolpyruvate <=> Pyruvate. Nucleoside triphosphate + Pyruvate <=> NDP + Phosphoenolpyruvate (R02320, EC 2.7.1.40). Catalysed by pyruvate kinase: pyk.
  Oxaloacetate <=> L-Aspartate. L-Aspartate + H2O + Oxygen <=> Oxaloacetate + Ammonia + Hydrogen peroxide (R00357, EC 1.4.3.16). Catalysed by L-aspartate oxidase: J0663_26765.
  Glyoxylate <=> Glycolate. Glycolate + NAD+ <=> Glyoxylate + NADH + H+ (R00717, EC 1.1.1.26, 1.1.1.29). Catalysed by glyoxylate reductase: J0663_09380; glycerate dehydrogenase: J0663_14090.
  2-Oxoglutarate <=> Succinyl-CoA. 2-Oxoglutarate + CoA + NAD+ <=> Succinyl-CoA + CO2 + NADH + H+ (R08549, EC 1.2.1.105). Catalysed by 2-oxoglutarate dehydrogenase E1 component: J0663_07410; dihydrolipoyl dehydrogenase: J0663_07375, lpdA; 2-oxoglutarate dehydrogenase E2 component (dihydrolipoamide succinyltransferase): odhB.
  D-Glutamate <=> D-Glutamine. D-Glutamine + H2O <=> D-Glutamate + Ammonia (R01579, EC 3.5.1.2). Catalysed by glutaminase: J0663_21070; phosphoribosylformylglycinamidine synthase subunit PurQ / glutaminase: purQ.
  Long-chain acyl-[acyl-carrier protein] <=> 5'-Methylthioadenosine. Acyl-[acyl-carrier protein] + S-Adenosyl-L-methionine <=> Acyl-carrier protein + 5'-Methylthioadenosine + N-Acyl-L-homoserine lactone (R08940, EC 2.3.1.184). Catalysed by acyl homoserine lactone synthase: J0663_02125; acyl homoserine lactone synthase: J0663_23995; acyl homoserine lactone synthase: J0663_30110.
  Succinate semialdehyde <=> 2,4-Dihydroxyhept-2-enedioate. Succinate semialdehyde + Pyruvate <=> 2,4-Dihydroxyhept-2-enedioate (R01647, EC 4.1.2.52). Catalysed by 4-hydroxy-2-oxoheptanedioate aldolase: hpaI (J0663_21015), J0663_27355, J0663_29970.
  2-Hydroxy-6-oxoocta-2,4,7-trienoate <=> 3-Vinylcatechol. 3-Vinylcatechol + Oxygen <=> 2-Hydroxy-6-oxoocta-2,4,7-trienoate (R05404, EC 1.13.11.2). Catalysed by catechol 2,3-dioxygenase: J0663_14955.
  2-Methylpropanoyl-CoA <=> 2-Methylprop-2-enoyl-CoA. 2-Methylpropanoyl-CoA + Acceptor <=> 2-Methylprop-2-enoyl-CoA + Reduced acceptor (R02661, EC 1.3.8.1, 1.3.8.7). Catalysed by butyryl-CoA dehydrogenase: J0663_28600; acyl-CoA dehydrogenase: J0663_08230, J0663_29180.
  2-Methylprop-2-enoyl-CoA <=> (S)-3-Hydroxyisobutyryl-CoA. 2-Methylprop-2-enoyl-CoA + H2O <=> (S)-3-Hydroxyisobutyryl-CoA (R04224, EC 4.2.1.17). Catalysed by enoyl-CoA hydratase: J0663_10555; 3-hydroxyacyl-CoA dehydrogenase / enoyl-CoA hydratase / 3-hydroxybutyryl-CoA epimerase: J0663_11545.
  (S)-3-Hydroxyisobutyrate <=> (S)-Methylmalonate semialdehyde. (S)-3-Hydroxyisobutyrate + NAD+ <=> (S)-Methylmalonate semialdehyde + NADH + H+ (R05066, EC 1.1.1.31). Catalysed by 3-hydroxyisobutyrate dehydrogenase: mmsB (J0663_27540).
  (S)-Methylmalonate semialdehyde <=> Propanoyl-CoA. (S)-Methylmalonate semialdehyde + CoA + NAD+ <=> Propanoyl-CoA + CO2 + NADH + H+ (R00935, EC 1.2.1.27). Catalysed by malonate-semialdehyde dehydrogenase (acetylating) / methylmalonate-semialdehyde dehydrogenase: J0663_12445.
  (S)-Methylmalonate semialdehyde <=> Methylmalonate. (S)-Methylmalonate semialdehyde + NAD+ + H2O <=> Methylmalonate + NADH + H+ (R03869, EC 1.2.1.3). Catalysed by aldehyde dehydrogenase (NAD+): J0663_23550.
  (S)-Methylmalonate semialdehyde <=> L-3-Aminoisobutanoate. L-Alanine + (S)-Methylmalonate semialdehyde <=> Pyruvate + L-3-Aminoisobutanoate (R04187, EC 2.6.1.18). Catalysed by beta-alanine--pyruvate transaminase: J0663_02960, J0663_23965.
  2-Methylpropanoyl-CoA <=> [Dihydrolipoyllysine-residue (2-methylpropanoyl)transferase] S-(2-methylpropanoyl)dihydrolipoyllysine. 2-Methylpropanoyl-CoA + Enzyme N6-(dihydrolipoyl)lysine <=> CoA + [Dihydrolipoyllysine-residue (2-methylpropanoyl)transferase] S-(2-methylpropanoyl)dihydrolipoyllysine (R02662, EC 2.3.1.168). Catalysed by 2-oxoisovalerate dehydrogenase E2 component (dihydrolipoyl transacylase): J0663_28615.
  Phosphatidylcholine <=> Phosphatidate. Phosphatidylcholine + H2O <=> Phosphatidate + Choline (R01310, EC 3.1.4.4). Catalysed by phospholipase D1/2: J0663_23145.
  D-Phenylalanine <=> Phenylpyruvate. D-Phenylalanine + H2O + Quinone <=> Phenylpyruvate + Ammonia + Hydroquinone (R01374, EC 1.4.5.1). Catalysed by D-amino-acid dehydrogenase: J0663_23975.
  Phenylpyruvate <=> 2-Hydroxyphenylacetate. Phenylpyruvate + Oxygen <=> 2-Hydroxyphenylacetate + CO2 (R01372, EC 1.13.11.27). Catalysed by 4-hydroxyphenylpyruvate dioxygenase: hppD.
  D-Phenylalanine <=> Phenylpyruvate. D-Phenylalanine + 2-Oxoglutarate <=> Phenylpyruvate + D-Glutamate (R01582, EC 2.6.1.21). Catalysed by D-alanine transaminase: J0663_19165.
  2-Phenylacetamide <=> Phenylacetic acid. 2-Phenylacetamide + H2O <=> Phenylacetic acid + Ammonia (R02540, EC 3.5.1.4). Catalysed by amidase: J0663_22425.
  Benzene-1,2,4-triol <=> 2-Maleylacetate. Benzene-1,2,4-triol + Oxygen <=> 2-Maleylacetate (R03891, EC 1.13.11.37). Catalysed by hydroxyquinol 1,2-dioxygenase: J0663_26260, J0663_26300.
  Benzene-1,2,4-triol <=> 3-Hydroxy-cis,cis-muconate. Benzene-1,2,4-triol + Oxygen <=> 3-Hydroxy-cis,cis-muconate (R04061, EC 1.13.11.37). Catalysed by hydroxyquinol 1,2-dioxygenase: J0663_26260, J0663_26300.
  3-Fumarylpyruvate <=> Fumarate + Pyruvate. 3-Fumarylpyruvate + H2O <=> Fumarate + Pyruvate (R01085, EC 3.7.1.20). Catalysed by fumarylpyruvate hydrolase: J0663_01020.
  L-Phenylalanine <=> N-Acetyl-L-phenylalanine. Acetyl-CoA + L-Phenylalanine <=> CoA + N-Acetyl-L-phenylalanine (R00693, EC 2.3.1.53). Catalysed by L-phenylalanine/L-methionine N-acetyltransferase: J0663_01685.
  L-Phenylalanine <=> 2-Phenylacetamide. L-Phenylalanine + Oxygen <=> 2-Phenylacetamide + CO2 (R00698, EC 1.11.1.21). Catalysed by catalase-peroxidase: katG (J0663_24965).
  L-Phenylalanine <=> L-Tyrosine. Tetrahydrobiopterin + L-Phenylalanine + Oxygen <=> Dihydrobiopterin + L-Tyrosine + H2O (R01795, EC 1.14.16.1). Catalysed by phenylalanine-4-hydroxylase: J0663_17675.
  Mandelonitrile <=> Prunasin. Prunasin + H2O <=> Mandelonitrile + D-Glucose (R02558, EC 3.2.1.21). Catalysed by beta-glucosidase: J0663_24175.
  Prunasin <=> Amygdalin. Prunasin + D-Glucose <=> Amygdalin + H2O (R02985, EC 3.2.1.21). Catalysed by beta-glucosidase: J0663_24175.
  Isoquercitrin <=> Rutin. Rutin + H2O <=> Isoquercitrin + beta-L-Rhamnose (R13063, EC 3.2.1.40). Catalysed by alpha-L-rhamnosidase: J0663_28425.
  Quercetin <=> Isoquercitrin. Isoquercitrin + H2O <=> Quercetin + beta-D-Glucose (R13065, EC 3.2.1.21). Catalysed by beta-glucosidase: J0663_24175.
  Feruloyl-CoA <=> 4-Hydroxy-3-methoxyphenyl-beta-hydroxypropanoyl-CoA. Feruloyl-CoA + H2O <=> 4-Hydroxy-3-methoxyphenyl-beta-hydroxypropanoyl-CoA (R05772, EC 4.1.2.61). Catalysed by feruloyl-CoA hydratase/lyase: J0663_14160.
  4-Hydroxy-3-methoxyphenyl-beta-hydroxypropanoyl-CoA <=> 4-Hydroxy-3-methoxy-benzaldehyde. 4-Hydroxy-3-methoxyphenyl-beta-hydroxypropanoyl-CoA <=> 4-Hydroxy-3-methoxy-benzaldehyde + Acetyl-CoA (R05773, EC 4.1.2.61). Catalysed by feruloyl-CoA hydratase/lyase: J0663_14160.
  Ferulate <=> Feruloyl-CoA. Ferulate + CoA + ATP <=> Feruloyl-CoA + Products of ATP breakdown (R05744, EC 6.2.1.34). Catalysed by trans-feruloyl-CoA synthase: J0663_14165.
  4-Coumaryl alcohol <=> p-Hydroxyphenyl lignin (R04007, EC 1.11.1.21). Catalysed by catalase-peroxidase: katG.
  Coniferyl alcohol <=> Guaiacyl lignin (R02596, EC 1.11.1.21). Catalysed by catalase-peroxidase: katG.
  Sinapyl alcohol <=> Syringyl lignin (R03919, EC 1.11.1.21). Catalysed by catalase-peroxidase: katG.
  Itaconate <=> Itaconyl-CoA. ATP + Itaconate + CoA <=> ADP + Orthophosphate + Itaconyl-CoA (R02404, EC 6.2.1.5). Catalysed by succinyl-CoA synthetase alpha subunit: sucD; succinyl-CoA synthetase beta subunit: sucC.
  Glycerone phosphate <=> Methylglyoxal. Glycerone phosphate <=> Methylglyoxal + Orthophosphate (R01016, EC 4.2.3.3). Catalysed by methylglyoxal synthase: J0663_09550.
  2-Deoxy-5-keto-D-gluconic acid 6-phosphate <=> 2-Deoxy-5-keto-D-gluconic acid. 2-Deoxy-5-keto-D-gluconic acid + ATP <=> 2-Deoxy-5-keto-D-gluconic acid 6-phosphate + ADP (R05661, EC 2.7.1.92). Catalysed by 5-dehydro-2-deoxygluconokinase: iolC (J0663_15620).
  D-Fructose 6-phosphate <=> D-Fructose 1,6-bisphosphate. Diphosphate + D-Fructose 6-phosphate <=> Orthophosphate + D-Fructose 1,6-bisphosphate (R00764, EC 2.7.1.90). Catalysed by diphosphate-dependent phosphofructokinase: J0663_01830.
  D-Ribulose 5-phosphate <=> D-Ribulose. ATP + D-Ribulose <=> ADP + D-Ribulose 5-phosphate (R01526, EC 2.7.1.47). Catalysed by D-ribulokinase: J0663_01230, J0663_06345.
  D-Ribulose <=> Ribitol. Ribitol + NAD+ <=> D-Ribulose + NADH + H+ (R01895, EC 1.1.1.56). Catalysed by ribitol 2-dehydrogenase: J0663_14735, J0663_29645.
  GTP <=> GMP. GTP + H2O <=> GMP + Diphosphate (R00426, EC 3.6.1.9). Catalysed by nucleoside triphosphate diphosphatase: mazG.
  GTP <=> Guanosine 3'-diphosphate 5'-triphosphate. ATP + GTP <=> AMP + Guanosine 3'-diphosphate 5'-triphosphate (R00429, EC 2.7.6.5). Catalysed by GTP diphosphokinase / guanosine-3',5'-bis(diphosphate) 3'-diphosphatase: J0663_15840.
  Guanosine 3'-diphosphate 5'-triphosphate <=> Guanosine 3',5'-bis(diphosphate). Guanosine 3'-diphosphate 5'-triphosphate + H2O <=> Guanosine 3',5'-bis(diphosphate) + Orthophosphate (R03409, EC 3.6.1.11, 3.6.1.40). Catalysed by exopolyphosphatase / guanosine-5'-triphosphate,3'-diphosphate pyrophosphatase: J0663_12640, ppx (J0663_16395).
  Guanosine 3',5'-bis(diphosphate) <=> GDP. Guanosine 3',5'-bis(diphosphate) + H2O <=> GDP + Diphosphate (R00336, EC 3.1.7.2). Catalysed by GTP diphosphokinase / guanosine-3',5'-bis(diphosphate) 3'-diphosphatase: J0663_15840.
  GDP <=> GTP. GTP + Pyruvate <=> GDP + Phosphoenolpyruvate (R00430, EC 2.7.1.40). Catalysed by pyruvate kinase: pyk.
  GTP <=> 3',5'-Cyclic GMP. GTP <=> 3',5'-Cyclic GMP + Diphosphate (R00434, EC 4.6.1.1). Catalysed by adenylate cyclase: J0663_00305, J0663_00980, J0663_01580, J0663_05875, J0663_05970, J0663_05975, J0663_06445, J0663_06550, J0663_14730, J0663_16405, J0663_20175, J0663_22075, J0663_24810, J0663_24975, J0663_26370, J0663_26380, J0663_26420, J0663_29515.
  Guanine <=> GMP. GMP + Diphosphate <=> Guanine + 5-Phospho-alpha-D-ribose 1-diphosphate (R01229, EC 2.4.2.22, 2.4.2.8). Catalysed by hypoxanthine phosphoribosyltransferase: hpt (J0663_06930); xanthine phosphoribosyltransferase: gpt (J0663_17730).
  Xanthine <=> Xanthosine 5'-phosphate. Xanthosine 5'-phosphate + Diphosphate <=> Xanthine + 5-Phospho-alpha-D-ribose 1-diphosphate (R02142, EC 2.4.2.22, 2.4.2.8). Catalysed by hypoxanthine phosphoribosyltransferase: hpt; xanthine phosphoribosyltransferase: gpt.
  Xanthosine 5'-phosphate <=> Xanthosine. Xanthosine 5'-phosphate + H2O <=> Xanthosine + Orthophosphate (R02719, EC 3.1.3.5). Catalysed by 5'/3'-nucleotidase: surE; 5'-nucleotidase / UDP-sugar diphosphatase: J0663_05670.
  Xanthosine <=> Xanthine. Xanthosine + Orthophosphate <=> Xanthine + alpha-D-Ribose 1-phosphate (R02297, EC 2.4.2.1). Catalysed by purine-nucleoside phosphorylase: J0663_09650.
  dGTP <=> dGMP. dGTP + H2O <=> dGMP + Diphosphate (R01855, EC 3.6.1.-). Catalysed by XTP/dITP diphosphohydrolase: rdgB (J0663_10580).
  dGTP <=> Deoxyguanosine. dGTP + H2O <=> Deoxyguanosine + Triphosphate (R01856, EC 3.1.5.1). Catalysed by dGTPase: J0663_18100.
  Deoxyguanosine <=> dGMP. dGMP + H2O <=> Deoxyguanosine + Orthophosphate (R01968, EC 3.1.3.5, 3.1.3.89). Catalysed by 5'/3'-nucleotidase: surE; 5'-nucleotidase: J0663_15940; 5'-nucleotidase / UDP-sugar diphosphatase: J0663_05670.
  Deoxyguanosine <=> Guanine. Deoxyguanosine + Orthophosphate <=> Guanine + 2-Deoxy-D-ribose 1-phosphate (R01969, EC 2.4.2.1). Catalysed by purine-nucleoside phosphorylase: J0663_09650.
  Dihydrofolate <=> Folate. Dihydrofolate + NAD+ <=> Folate + NADH + H+ (R02235, EC 1.5.1.3). Catalysed by dihydrofolate reductase: J0663_01480.
  Folate <=> Tetrahydrofolate. Tetrahydrofolate + 2 NAD+ <=> Folate + 2 NADH + 2 H+ (R00937, EC 1.5.1.3). Catalysed by dihydrofolate reductase: J0663_01480.
  Tetrahydrofolate <=> 10-Formyltetrahydrofolate. 10-Formyltetrahydrofolate + H2O <=> Formate + Tetrahydrofolate (R00944, EC 3.5.1.10). Catalysed by formyltetrahydrofolate deformylase: purU (J0663_09810), purU (J0663_25875), purU (J0663_26875), purU (J0663_30985).
  Folinic acid <=> 5,10-Methenyltetrahydrofolate. ATP + Folinic acid + H+ <=> ADP + Orthophosphate + 5,10-Methenyltetrahydrofolate (R02301, EC 6.3.3.2). Catalysed by 5-formyltetrahydrofolate cyclo-ligase: J0663_05200.
  Tetrahydrofolate <=> 10-Formyltetrahydrofolate. L-Methionyl-tRNA + 10-Formyltetrahydrofolate <=> Tetrahydrofolate + N-Formylmethionyl-tRNA (R03940, EC 2.1.2.9). Catalysed by methionyl-tRNA formyltransferase: J0663_10850.
  Tetrahydrofolate <=> 5,10-Methenyltetrahydrofolate. 5'-Phosphoribosylglycinamide + 5,10-Methenyltetrahydrofolate + H2O <=> 5'-Phosphoribosyl-N-formylglycinamide + Tetrahydrofolate (R04326, EC 2.1.2.2). Catalysed by phosphoribosylglycinamide formyltransferase 1: J0663_16370.
  Folate <=> Tetrahydrofolate. Tetrahydrofolate + 2 NADP+ <=> Folate + 2 NADPH + 2 H+ (R00940, EC 1.5.1.3). Catalysed by dihydrofolate reductase: J0663_01480.
  Dihydrofolate <=> Folate. Dihydrofolate + NADP+ <=> Folate + NADPH + H+ (R02236, EC 1.5.1.3). Catalysed by dihydrofolate reductase: J0663_01480.
  L-Methionine <=> Methanethiol. O-Acetyl-L-homoserine + Methanethiol <=> L-Methionine + Acetate (R00651, EC 2.5.1.49). Catalysed by O-acetylhomoserine (thiol)-lyase: J0663_16815.
  Thiosulfate <=> Sulfite. Thiosulfate + Cyanide ion <=> Sulfite + Thiocyanate (R01931, EC 2.8.1.1). Catalysed by thiosulfate/3-mercaptopyruvate sulfurtransferase: sseA.
  AMP <=> Adenine. AMP + H2O <=> Adenine + D-Ribose 5-phosphate (R00182, EC 3.2.2.4). Catalysed by AMP nucleosidase: J0663_15545.
  Adenosine <=> Adenine. Adenosine + Orthophosphate <=> Adenine + alpha-D-Ribose 1-phosphate (R01561, EC 2.4.2.1). Catalysed by purine-nucleoside phosphorylase: J0663_09650; purine-nucleoside/S-methyl-5'-thioadenosine phosphorylase / adenosine deaminase: pgeF.
  AMP <=> Adenine. AMP + Diphosphate <=> Adenine + 5-Phospho-alpha-D-ribose 1-diphosphate (R00190, EC 2.4.2.7). Catalysed by adenine phosphoribosyltransferase: J0663_02690.
  ATP <=> AMP. ATP + H2O <=> AMP + Diphosphate (R00087, EC 3.6.1.9). Catalysed by nucleoside triphosphate diphosphatase: mazG.
  ATP <=> 3',5'-Cyclic AMP. ATP <=> 3',5'-Cyclic AMP + Diphosphate (R00089, EC 4.6.1.1). Catalysed by adenylate cyclase: J0663_00305, J0663_00980, J0663_01580, J0663_05875, J0663_05970, J0663_05975, J0663_06445, J0663_06550, J0663_14730, J0663_16405, J0663_20175, J0663_22075, J0663_24810, J0663_24975, J0663_26370, J0663_26380, J0663_26420, J0663_29515.
  dATP <=> dADP. dATP + Pyruvate <=> dADP + Phosphoenolpyruvate (R01138, EC 2.7.1.40). Catalysed by pyruvate kinase: pyk.
  dADP <=> dAMP. ATP + dAMP <=> ADP + dADP (R01547, EC 2.7.4.3). Catalysed by adenylate kinase: J0663_17415, J0663_30710.
  dAMP <=> Deoxyadenosine. dAMP + H2O <=> Deoxyadenosine + Orthophosphate (R02088, EC 3.1.3.5, 3.1.3.89). Catalysed by 5'/3'-nucleotidase: surE; 5'-nucleotidase: J0663_15940; 5'-nucleotidase / UDP-sugar diphosphatase: J0663_05670.
  Deoxyadenosine <=> Deoxyinosine. Deoxyadenosine + H2O <=> Deoxyinosine + Ammonia (R02556, EC 3.5.4.4). Catalysed by adenosine deaminase: J0663_09675.
  Deoxyadenosine <=> Adenine. Deoxyadenosine + Orthophosphate <=> Adenine + 2-Deoxy-D-ribose 1-phosphate (R02557, EC 2.4.2.1). Catalysed by purine-nucleoside phosphorylase: J0663_09650.
  Methanesulfonic acid <=> Sulfite. Methanesulfonic acid + Reduced FMN + Oxygen <=> FMN + Sulfite + H2O + Formaldehyde (R10206, EC 1.14.14.34, 1.14.14.5). Catalysed by FMN reductase: msuE (J0663_22760), msuE (J0663_29760); alkanesulfonate monooxygenase: ssuD (J0663_21770), J0663_29290.
  L-Methionine <=> Methanethiol. L-Methionine + H2O <=> Methanethiol + Ammonia + 2-Oxobutanoate (R00654, EC 4.4.1.11). Catalysed by methionine-gamma-lyase: J0663_25065, J0663_30340.
  Cob(II)yrinate a,c diamide <=> Cob(I)yrinate a,c diamide. 2 Cob(II)yrinate a,c diamide + Reduced FMN <=> 2 Cob(I)yrinate a,c diamide + FMN + 2 H+ (R05218, EC 1.16.8.-). Catalysed by cob(II)yrinic acid a,c-diamide reductase: J0663_20855.
  Cob(I)yrinate a,c diamide <=> Adenosyl cobyrinate a,c diamide. Cob(I)yrinate a,c diamide + ATP <=> Adenosyl cobyrinate a,c diamide + Triphosphate (R05220, EC 2.5.1.17). Catalysed by cob(I)alamin adenosyltransferase: J0663_06875; cob(I)alamin adenosyltransferase: cobO.
  1-(5'-Phosphoribosyl)-5-amino-4-imidazolecarboxamide <=> 5-Amino-4-imidazolecarboxyamide. 1-(5'-Phosphoribosyl)-5-amino-4-imidazolecarboxamide + Diphosphate <=> 5-Amino-4-imidazolecarboxyamide + 5-Phospho-alpha-D-ribose 1-diphosphate (R04378, EC 2.4.2.7). Catalysed by adenine phosphoribosyltransferase: J0663_02690.
  Hypoxanthine <=> Adenine. Adenine + H2O <=> Hypoxanthine + Ammonia (R01244, EC 3.5.4.2). Catalysed by adenine deaminase: ade (J0663_02975), J0663_04925.
  Hypoxanthine <=> Deoxyinosine. Deoxyinosine + Orthophosphate <=> Hypoxanthine + 2-Deoxy-D-ribose 1-phosphate (R02748, EC 2.4.2.1). Catalysed by purine-nucleoside phosphorylase: J0663_09650.
  IMP <=> Hypoxanthine. IMP + Diphosphate <=> Hypoxanthine + 5-Phospho-alpha-D-ribose 1-diphosphate (R01132, EC 2.4.2.8). Catalysed by hypoxanthine phosphoribosyltransferase: hpt.
  Dimethylallyl diphosphate <=> tRNA containing 6-isopentenyladenosine. Dimethylallyl diphosphate + tRNA adenine <=> Diphosphate + tRNA containing 6-isopentenyladenosine (R01122, EC 2.5.1.75). Catalysed by tRNA dimethylallyltransferase: miaA (J0663_01455).

This pathway is Metabolic pathways - Rhizobium lentis.
KEGG pathway rln01100
